One subsystem of AGORA2 Helicobacter pylori NQ4053, a genome-scale metabolic model of Helicobacter pylori NQ4053, version 2.01: 9 reactions and 11 genes.
Reactions are grouped by the subsystem they have in other AGORA2 strains.

reaction | equation | compartment | EC | gene rule | PMID
Carbamoyl-Phosphate Synthase (Glutamine-Hydrolysing) | 2 ATP + L-glutamine + H2O + Bicarbonate → 2 ADP + Carbamoyl phosphate + L-glutamate + 2 H+ + phosphate | cytoplasm | 6.3.5.5 | 992027.3.1309_4.peg or 992027.3.877_1.peg | -
aspartate carbamoyltransferase | L-aspartate + Carbamoyl phosphate → N-Carbamoyl-L-aspartate + H+ + phosphate | cytoplasm | 2.1.3.2 | 992027.3.1042_5.peg | -
Dihydroorotase | (S)-dihydroorotate + H2O ⇌ N-Carbamoyl-L-aspartate + H+ | cytoplasm | 3.5.2.3 | 992027.3.529_6.peg | -
CTP Synthase (Glutamine) | ATP + L-glutamine + H2O + UTP → ADP + CTP + L-glutamate + 2 H+ + phosphate | cytoplasm | 6.3.4.2 | 992027.3.1060_19.peg | -
dihydoorotic acid dehydrogenase (quinone8) | (S)-dihydroorotate + Ubiquinone-8 → Orotate + Ubiquinol-8 | cytoplasm | 1.3.5.2 | 992027.3.423_7.peg | -
Orotidine-5-phosphate pyrophosphate phosphoribosyltransferase | Orotate + 5-Phospho-alpha-D-ribose 1-diphosphate → Orotidine 5-phosphate + Diphosphate | cytoplasm | 2.4.2.10 | 992027.3.1333_13.peg | -
Orotidine-5-Phosphate Decarboxylase | H+ + Orotidine 5-phosphate → CO2 + UMP | cytoplasm | 4.1.1.23 | 992027.3.78_14.peg | -
dihydroorotic acid (menaquinone-8) | (S)-dihydroorotate + Menaquinone 8 → Menaquinol 8 + Orotate | cytoplasm | 1.3.5.2 | 992027.3.423_7.peg | -
yUMP synthetase | alpha-D-Ribose 5-phosphate + uracil ⇌ H2O + Pseudouridine 5-phosphate | cytoplasm | 4.2.1.70 | (AYS37_RS05480 and unknown genes and AYS37_RS07465 and unknown gene and AYS37_RS03295 and unknown gene) | -

Genes: 992027.3.1042_5.peg, 992027.3.1309_4.peg, 992027.3.877_1.peg, 992027.3.1060_19.peg, 992027.3.423_7.peg, 992027.3.529_6.peg, 992027.3.78_14.peg, 992027.3.1333_13.peg, AYS37_RS05480, AYS37_RS07465, AYS37_RS03295

Subsystem: Pyrimidine synthesis